# Metabolic pathways - Nostocales cyanobacterium HT-58-2 (part 3 of 8)
KEGG pathway ncn01100
Organism: Nostocales cyanobacterium HT-58-2 (Prokaryotes > Bacteria > Cyanobacteriota > unclassified Nostocales)
Genes are placed on KEGG's reference pathway by orthology. The organism may not use every step.

Adenine ribonucleotide biosynthesis, IMP => ADP,ATP (module M00049, complete in this genome):
1. IMP <=> N6-(1,2-Dicarboxyethyl)-AMP. GTP + IMP + L-Aspartate <=> GDP + Orthophosphate + N6-(1,2-Dicarboxyethyl)-AMP (R01135, EC 6.3.4.4). Catalysed by adenylosuccinate synthase: BZZ01_08160.
2. N6-(1,2-Dicarboxyethyl)-AMP <=> AMP. N6-(1,2-Dicarboxyethyl)-AMP <=> Fumarate + AMP (R01083, EC 4.3.2.2). Catalysed by adenylosuccinate lyase: BZZ01_14155.
3. AMP <=> ADP. ATP + AMP <=> 2 ADP (R00127, EC 2.7.4.3). Catalysed by adenylate kinase: BZZ01_18765, BZZ01_30460.
4. ADP <=> ATP. ATP + NDP <=> ADP + Nucleoside triphosphate (R00331, EC 2.7.4.6). Catalysed by nucleoside-diphosphate kinase: BZZ01_31495.

UDP-Glc biosynthesis, Glc => UDP-Glc (module M00549, complete in this genome):
1. alpha-D-Glucose <=> alpha-D-Glucose 6-phosphate. Reaction R01786 (BZZ01_27735, BZZ01_00875, BZZ01_06125), as in step 1 of module M00001. Alternatively: Reaction R02189 (BZZ01_10095), as in step 1 of module M00001.
2. alpha-D-Glucose 6-phosphate <=> D-Glucose 1-phosphate. D-Glucose 1-phosphate <=> alpha-D-Glucose 6-phosphate (R00959, EC 5.4.2.2). Catalysed by phosphoglucomutase: BZZ01_01550.
3. D-Glucose 1-phosphate <=> UDP-glucose. UTP + D-Glucose 1-phosphate <=> Diphosphate + UDP-glucose (R00289, EC 2.7.7.9). Catalysed by UTP--glucose-1-phosphate uridylyltransferase: BZZ01_09010; UTP---glucose-1-phosphate uridylyltransferase: BZZ01_31510.

Glycine cleavage system (module M00621, complete in this genome):
1. Glycine + Lipoylprotein <=> [Protein]-S8-aminomethyldihydrolipoyllysine + CO2 (R03425, EC 1.4.4.2). Catalysed by glycine cleavage system P protein (glycine dehydrogenase): BZZ01_28615.
2. [Protein]-S8-aminomethyldihydrolipoyllysine + Tetrahydrofolate <=> Dihydrolipoylprotein + 5,10-Methylenetetrahydrofolate + Ammonia (R04125, EC 2.1.2.10). Catalysed by glycine cleavage system T protein (aminomethyltransferase): BZZ01_28625.
3. Dihydrolipoylprotein <=> Lipoylprotein. Dihydrolipoylprotein + NAD+ <=> Lipoylprotein + NADH + H+ (R03815, EC 1.8.1.4). Catalysed by dihydrolipoyl dehydrogenase: BZZ01_08280.
4. From the substrate of step 2: Glycine + Tetrahydrofolate <=> Ammonia + 5,10-Methylenetetrahydrofolate. Glycine + Tetrahydrofolate + NAD+ <=> 5,10-Methylenetetrahydrofolate + Ammonia + CO2 + NADH + H+ (R01221, EC 1.4.1.27). Catalysed by glycine cleavage system P protein (glycine dehydrogenase): BZZ01_28615; dihydrolipoyl dehydrogenase: BZZ01_08280; glycine cleavage system T protein (aminomethyltransferase): BZZ01_28625; glycine cleavage system H protein: BZZ01_28620.

Leucine biosynthesis, 2-oxoisovalerate => 2-oxoisocaproate (module M00432, complete in this genome):
1. 3-Methyl-2-oxobutanoic acid + Acetyl-CoA <=> alpha-Isopropylmalate. alpha-Isopropylmalate + CoA <=> Acetyl-CoA + 3-Methyl-2-oxobutanoic acid + H2O (R01213, EC 2.3.3.13). Catalysed by 2-isopropylmalate synthase: BZZ01_07990, BZZ01_14005, BZZ01_21000.
2. alpha-Isopropylmalate => (2R,3S)-3-Isopropylmalate. alpha-Isopropylmalate <=> 2-Isopropylmaleate + H2O (R03968, EC 4.2.1.33). Catalysed by 3-isopropylmalate/(R)-2-methylmalate dehydratase large subunit: BZZ01_00985, BZZ01_03725; 3-isopropylmalate/(R)-2-methylmalate dehydratase small subunit: BZZ01_02150, BZZ01_03720. Then: (2R,3S)-3-Isopropylmalate <=> 2-Isopropylmaleate + H2O (R04001, EC 4.2.1.33). Catalysed by 3-isopropylmalate/(R)-2-methylmalate dehydratase large subunit: BZZ01_00985, BZZ01_03725; 3-isopropylmalate/(R)-2-methylmalate dehydratase small subunit: BZZ01_02150, BZZ01_03720.
3. (2R,3S)-3-Isopropylmalate <=> 4-Methyl-2-oxopentanoate. (2R,3S)-3-Isopropylmalate + NAD+ <=> (2S)-2-Isopropyl-3-oxosuccinate + NADH + H+ (R04426, EC 1.1.1.85). Catalysed by 3-isopropylmalate dehydrogenase: BZZ01_26050. Then: 4-Methyl-2-oxopentanoate + CO2 <=> (2S)-2-Isopropyl-3-oxosuccinate (R01652). Non-enzymatic.

Fatty acid biosynthesis, initiation (module M00082, complete in this genome):
1. Acetyl-CoA <=> Malonyl-CoA. ATP + Acetyl-CoA + HCO3- <=> ADP + Orthophosphate + Malonyl-CoA (R00742, EC 6.4.1.2). Catalysed by acetyl-CoA carboxylase, biotin carboxylase subunit: BZZ01_27395; acetyl-CoA carboxylase carboxyl transferase subunit alpha: BZZ01_14990; acetyl-CoA carboxylase carboxyl transferase subunit beta: BZZ01_26030; acetyl-CoA carboxylase biotin carboxyl carrier protein: BZZ01_26655.
2. Malonyl-CoA <=> Malonyl-[acyl-carrier protein]. Malonyl-CoA + Acyl-carrier protein <=> CoA + Malonyl-[acyl-carrier protein] (R01626, EC 2.3.1.39). Catalysed by [acyl-carrier-protein] S-malonyltransferase: BZZ01_27950.
3. From the substrate of step 1: Acetyl-CoA <=> Acetyl-[acyl-carrier protein]. Reaction R01624. No gene is listed for this step.
4. Acetyl-[acyl-carrier protein] + Malonyl-[acyl-carrier protein] <=> Acetoacetyl-[acp]. Reaction R04355 (BZZ01_02955, BZZ01_13245), as in step 1 of module M00083.
* Alternative to steps 3-4: Acetyl-CoA + Malonyl-[acyl-carrier protein] <=> Acetoacetyl-[acp]. Acetyl-CoA + Malonyl-[acyl-carrier protein] <=> Acetoacetyl-[acp] + CoA + CO2 (R10707, EC 2.3.1.180). Catalysed by 3-oxoacyl-[acyl-carrier-protein] synthase III: BZZ01_27945.

Pyruvate oxidation, pyruvate => acetyl-CoA (module M00307, complete in this genome):
1. Pyruvate + Thiamin diphosphate => 2-(alpha-Hydroxyethyl)thiamine diphosphate. Pyruvate + Thiamin diphosphate <=> 2-(alpha-Hydroxyethyl)thiamine diphosphate + CO2 (R00014, EC 1.2.4.1, 2.2.1.6). Catalysed by pyruvate dehydrogenase E1 component subunit alpha: BZZ01_18480; pyruvate dehydrogenase E1 component subunit beta: BZZ01_29985; acetolactate synthase I/II/III large subunit: BZZ01_00415, BZZ01_19110, BZZ01_19320; acetolactate synthase I/III small subunit: BZZ01_31635.
2. 2-(alpha-Hydroxyethyl)thiamine diphosphate + Enzyme N6-(lipoyl)lysine <=> [Dihydrolipoyllysine-residue acetyltransferase] S-acetyldihydrolipoyllysine + Thiamin diphosphate (R03270, EC 1.2.4.1). Catalysed by pyruvate dehydrogenase E1 component subunit alpha: BZZ01_18480; pyruvate dehydrogenase E1 component subunit beta: BZZ01_29985.
3. [Dihydrolipoyllysine-residue acetyltransferase] S-acetyldihydrolipoyllysine => Acetyl-CoA + Enzyme N6-(dihydrolipoyl)lysine. Acetyl-CoA + Enzyme N6-(dihydrolipoyl)lysine <=> CoA + [Dihydrolipoyllysine-residue acetyltransferase] S-acetyldihydrolipoyllysine (R02569, EC 2.3.1.12). Catalysed by pyruvate dehydrogenase E2 component (dihydrolipoyllysine-residue acetyltransferase): BZZ01_30265.
* Alternative to steps 1-3: Pyruvate <=> Acetyl-CoA. Pyruvate + CoA + NAD+ <=> Acetyl-CoA + CO2 + NADH + H+ (R00209, EC 1.2.1.104). Catalysed by pyruvate dehydrogenase E1 component subunit alpha: BZZ01_18480; pyruvate dehydrogenase E1 component subunit beta: BZZ01_29985; dihydrolipoyl dehydrogenase: BZZ01_08280; pyruvate dehydrogenase E2 component (dihydrolipoyllysine-residue acetyltransferase): BZZ01_30265. Alternatively: 2 Reduced ferredoxin + Acetyl-CoA + CO2 + 2 H+ <=> 2 Oxidized ferredoxin + Pyruvate + CoA (R01196, EC 1.2.7.1). Catalysed by pyruvate-ferredoxin/flavodoxin oxidoreductase: BZZ01_04225, BZZ01_05955. Alternatively: Pyruvate + CoA + Oxidized flavodoxin <=> Acetyl-CoA + CO2 + Reduced flavodoxin (R10866, EC 1.2.8.1). Catalysed by pyruvate-ferredoxin/flavodoxin oxidoreductase: BZZ01_04225, BZZ01_05955.
4. Enzyme N6-(dihydrolipoyl)lysine <=> Enzyme N6-(lipoyl)lysine. Enzyme N6-(dihydrolipoyl)lysine + NAD+ <=> Enzyme N6-(lipoyl)lysine + NADH + H+ (R07618, EC 1.8.1.4). Catalysed by dihydrolipoyl dehydrogenase: BZZ01_08280.

dTDP-L-Rha biosynthesis, Glc-1P => dTDP-L-Rha (module M00793, complete in this genome):
1. D-Glucose 1-phosphate <=> dTDP-glucose. dTTP + D-Glucose 1-phosphate <=> Diphosphate + dTDP-glucose (R02328, EC 2.7.7.24). Catalysed by glucose-1-phosphate thymidylyltransferase: BZZ01_06995, BZZ01_10335, BZZ01_20570.
2. dTDP-glucose <=> dTDP-4-oxo-6-deoxy-D-glucose. dTDP-glucose <=> dTDP-4-oxo-6-deoxy-D-glucose + H2O (R06513, EC 4.2.1.46). Catalysed by dTDP-glucose 4,6-dehydratase: BZZ01_07000, BZZ01_10330, BZZ01_12165.
3. dTDP-4-oxo-6-deoxy-D-glucose <=> dTDP-4-dehydro-beta-L-rhamnose (R06514, EC 5.1.3.13). Catalysed by dTDP-4-dehydrorhamnose 3,5-epimerase: BZZ01_02795, BZZ01_06990.
4. dTDP-4-dehydro-beta-L-rhamnose <=> dTDP-L-rhamnose. dTDP-L-rhamnose + NADP+ <=> dTDP-4-dehydro-beta-L-rhamnose + NADPH + H+ (R02777, EC 1.1.1.133). Catalysed by dTDP-4-dehydrorhamnose reductase: BZZ01_06570, BZZ01_06985, BZZ01_13770.

Lipoic acid biosynthesis, plants and bacteria, octanoyl-ACP => dihydrolipoyl-E2/H (module M00881, complete in this genome):
1. Octanoyl-[acp] <=> [Lipoyl-carrier protein E2]-N6-octanoyl-L-lysine. Octanoyl-[acp] + Lipoyl-carrier protein E2 <=> [Lipoyl-carrier protein E2]-N6-octanoyl-L-lysine + Acyl-carrier protein (R12427, EC 2.3.1.181). Catalysed by lipoyl(octanoyl) transferase: BZZ01_18690.
2. [Lipoyl-carrier protein E2]-N6-octanoyl-L-lysine <=> Enzyme N6-(dihydrolipoyl)lysine. [Lipoyl-carrier protein E2]-N6-octanoyl-L-lysine + [Fe-S] cluster scaffold protein carrying a [4Fe-4S]2+ cluster + 2 S-Adenosyl-L-methionine + 2 Reduced [2Fe-2S] ferredoxin + 8 H+ <=> Enzyme N6-(dihydrolipoyl)lysine + [Fe-S] cluster scaffold protein + 2 Hydrogen sulfide + 4 Fe2+ + 2 L-Methionine + 2 5'-Deoxyadenosine + 2 Oxidized [2Fe-2S] ferredoxin (R12423, EC 2.8.1.8). Catalysed by lipoyl synthase: BZZ01_02025, BZZ01_19050.
3. From the substrate of step 1: Octanoyl-[acp] <=> [Glycine cleavage system H]-N6-octanoyl-L-lysine. Octanoyl-[acp] + Glycine cleavage system H <=> [Glycine cleavage system H]-N6-octanoyl-L-lysine + Acyl-carrier protein (R12428, EC 2.3.1.181). Catalysed by lipoyl(octanoyl) transferase: BZZ01_18690.
4. [Glycine cleavage system H]-N6-octanoyl-L-lysine <=> Dihydrolipoylprotein. [Glycine cleavage system H]-N6-octanoyl-L-lysine + [Fe-S] cluster scaffold protein carrying a [4Fe-4S]2+ cluster + 2 S-Adenosyl-L-methionine + 2 Reduced [2Fe-2S] ferredoxin + 8 H+ <=> Dihydrolipoylprotein + [Fe-S] cluster scaffold protein + 2 Hydrogen sulfide + 4 Fe2+ + 2 L-Methionine + 2 5'-Deoxyadenosine + 2 Oxidized [2Fe-2S] ferredoxin (R12424, EC 2.8.1.8). Catalysed by lipoyl synthase: BZZ01_02025, BZZ01_19050.

Zeaxanthin biosynthesis, lycopene => beta-carotene => zeaxanthin (module M01045, complete in this genome):
1. Lycopene <=> gamma-Carotene (R05341, EC 5.5.1.19). Catalysed by lycopene cyclase CruA: BZZ01_14015; lycopene cyclase CruP: BZZ01_16780.
2. gamma-Carotene <=> beta-Carotene (R03824, EC 5.5.1.19). Catalysed by lycopene cyclase CruA: BZZ01_14015; lycopene cyclase CruP: BZZ01_16780.
3. beta-Carotene => beta-Cryptoxanthin. beta-Carotene + 2 Reduced ferredoxin + H+ + Oxygen <=> beta-Cryptoxanthin + 2 Oxidized ferredoxin + H2O (R07558, EC 1.14.13.-). Catalysed by beta-carotene hydroxylase: BZZ01_22315.
4. beta-Cryptoxanthin => Zeaxanthin. beta-Cryptoxanthin + 2 Reduced ferredoxin + H+ + Oxygen <=> Zeaxanthin + 2 Oxidized ferredoxin + H2O (R07559, EC 1.14.13.-). Catalysed by beta-carotene hydroxylase: BZZ01_22315.

C10-C20 isoprenoid biosynthesis, bacteria (module M00364, complete in this genome):
1. Dimethylallyl diphosphate + Isopentenyl diphosphate <=> Geranyl diphosphate. Dimethylallyl diphosphate + Isopentenyl diphosphate <=> Diphosphate + Geranyl diphosphate (R01658, EC 2.5.1.1). Catalysed by geranylgeranyl diphosphate synthase, type II: BZZ01_00200, BZZ01_17700.
2. Geranyl diphosphate + Isopentenyl diphosphate <=> trans,trans-Farnesyl diphosphate. Geranyl diphosphate + Isopentenyl diphosphate <=> Diphosphate + trans,trans-Farnesyl diphosphate (R02003, EC 2.5.1.10). Catalysed by geranylgeranyl diphosphate synthase, type II: BZZ01_00200, BZZ01_17700.
3. trans,trans-Farnesyl diphosphate + Isopentenyl diphosphate <=> Geranylgeranyl diphosphate. trans,trans-Farnesyl diphosphate + Isopentenyl diphosphate <=> Diphosphate + Geranylgeranyl diphosphate (R02061, EC 2.5.1.29). Catalysed by geranylgeranyl diphosphate synthase, type II: BZZ01_00200, BZZ01_17700.

Proline biosynthesis, glutamate => proline (module M00015, complete in this genome):
1. L-Glutamate <=> L-Glutamyl 5-phosphate. ATP + L-Glutamate <=> ADP + L-Glutamyl 5-phosphate (R00239, EC 2.7.2.11). Catalysed by glutamate 5-kinase: BZZ01_00865.
2. L-Glutamyl 5-phosphate <=> L-Glutamate 5-semialdehyde. L-Glutamate 5-semialdehyde + Orthophosphate + NADP+ <=> L-Glutamyl 5-phosphate + NADPH + H+ (R03313, EC 1.2.1.41). Catalysed by glutamate-5-semialdehyde dehydrogenase: BZZ01_18170, BZZ01_26820.
3. L-Glutamate 5-semialdehyde <=> (S)-1-Pyrroline-5-carboxylate. L-Glutamate 5-semialdehyde <=> (S)-1-Pyrroline-5-carboxylate + H2O (R03314). Non-enzymatic.
4. (S)-1-Pyrroline-5-carboxylate <=> L-Proline. L-Proline + NADP+ <=> (S)-1-Pyrroline-5-carboxylate + NADPH + H+ (R01251, EC 1.5.1.2). Catalysed by pyrroline-5-carboxylate reductase: BZZ01_25500.

Acylglycerol degradation (module M00098, complete in this genome):
1. Triacylglycerol <=> 1,2-Diacyl-sn-glycerol. Triacylglycerol + H2O <=> 1,2-Diacyl-sn-glycerol + Fatty acid (R02250, EC 3.1.1.3). Catalysed by triacylglycerol lipase: BZZ01_27215.
2. 1,2-Diacyl-sn-glycerol <=> 1-Acylglycerol. 1,2-Diacyl-sn-glycerol + H2O <=> 1-Acylglycerol + Fatty acid (R02687, EC 3.1.1.3). Catalysed by triacylglycerol lipase: BZZ01_27215.
3. 1-Acylglycerol <=> Glycerol. 1-Acylglycerol + H2O <=> Glycerol + Fatty acid (R01351, EC 3.1.1.23). Catalysed by acylglycerol lipase: BZZ01_16275.

Sulfoquinovosyldiacylglycerol (SQDG) biosynthesis, glucose-1P => SQDG (module M01048, complete in this genome):
1. D-Glucose 1-phosphate <=> UDP-glucose. Reaction R00289 (BZZ01_09010, BZZ01_31510), as in step 3 of module M00549.
2. UDP-glucose <=> UDP-6-sulfoquinovose. UDP-glucose + Sulfite <=> UDP-6-sulfoquinovose + H2O (R05775, EC 3.13.1.1). Catalysed by UDP-sulfoquinovose synthase: BZZ01_23680.
3. UDP-6-sulfoquinovose + 1,2-Diacyl-sn-glycerol <=> Sulfoquinovosyldiacylglycerol. UDP-6-sulfoquinovose + 1,2-Diacyl-sn-glycerol <=> Sulfoquinovosyldiacylglycerol + UDP (R06867). Catalysed by sulfoquinovosyltransferase: BZZ01_23675.

Assimilatory nitrate reduction, nitrate => ammonia (module M00531, complete in this genome):
1. Nitrate <=> Nitrite. Nitrite + H2O + 2 Oxidized ferredoxin <=> Nitrate + 2 Reduced ferredoxin (R00791, EC 1.7.7.2). Catalysed by ferredoxin-nitrate reductase: BZZ01_02200.
2. Nitrite <=> Ammonia. Ammonia + 2 H2O + 6 Oxidized ferredoxin <=> Nitrite + 6 Reduced ferredoxin + 6 H+ (R00790, EC 1.7.7.1). Catalysed by ferredoxin-nitrite reductase: nirA (BZZ01_02235), BZZ01_28210.

UDP-Gal biosynthesis, Gal => UDP-Gal (module M00554, complete in this genome):
1. alpha-D-Galactose <=> alpha-D-Galactose 1-phosphate. ATP + alpha-D-Galactose <=> ADP + alpha-D-Galactose 1-phosphate (R01092, EC 2.7.1.6). Catalysed by galactokinase: BZZ01_09005, BZZ01_13780.
2. alpha-D-Galactose 1-phosphate <=> UDP-alpha-D-galactose. UDP-glucose + alpha-D-Galactose 1-phosphate <=> D-Glucose 1-phosphate + UDP-alpha-D-galactose (R00955, EC 2.7.7.12). Catalysed by UDPglucose--hexose-1-phosphate uridylyltransferase: BZZ01_13790.

Proline degradation, proline => glutamate (module M00970, complete in this genome):
1. L-Proline <=> (S)-1-Pyrroline-5-carboxylate. L-Proline + Quinone <=> (S)-1-Pyrroline-5-carboxylate + Hydroquinone (R01253, EC 1.5.5.2). Catalysed by RHH-type transcriptional regulator, proline utilization regulon repressor / proline dehydrogenase / delta 1-pyrroline-5-carboxylate dehydrogenase: BZZ01_08310.
2. (S)-1-Pyrroline-5-carboxylate <=> L-Glutamate 5-semialdehyde. L-Glutamate 5-semialdehyde <=> (S)-1-Pyrroline-5-carboxylate + H2O (R03314). Non-enzymatic.
3. L-Glutamate 5-semialdehyde <=> L-Glutamate. L-Glutamate 5-semialdehyde + NADP+ + H2O <=> L-Glutamate + NADPH + H+ (R13148, EC 1.2.1.88). Catalysed by RHH-type transcriptional regulator, proline utilization regulon repressor / proline dehydrogenase / delta 1-pyrroline-5-carboxylate dehydrogenase: BZZ01_08310.

UDP-GlcA/GalA biosynthesis, UDP-Glc => UDP-GlcA => UDP-GalA (module M00999, complete in this genome):
1. UDP-glucose <=> UDP-glucuronate. UDP-glucose + H2O + 2 NAD+ <=> UDP-glucuronate + 2 NADH + 2 H+ (R00286, EC 1.1.1.22). Catalysed by UDPglucose 6-dehydrogenase: BZZ01_21045.
2. UDP-glucuronate <=> UDP-D-galacturonate (R01385, EC 5.1.3.6). Catalysed by UDP-glucuronate 4-epimerase: BZZ01_10370, BZZ01_22825.

UDP-Galf biosynthesis, UDP-Glc => UDP-Galf (module M01004, complete in this genome):
1. UDP-glucose <=> UDP-alpha-D-galactose (R00291, EC 5.1.3.2). Catalysed by UDP-glucose 4-epimerase: BZZ01_02710, BZZ01_16620.
2. UDP-alpha-D-galactose <=> UDP-alpha-D-galactofuranose (R00505, EC 5.4.99.9). Catalysed by UDP-galactopyranose mutase: BZZ01_06950, BZZ01_13765.

beta-Oxidation (module M00087, partly present):
1. Palmitoyl-CoA <=> trans-Hexadec-2-enoyl-CoA. Palmitoyl-CoA + FAD <=> trans-Hexadec-2-enoyl-CoA + FADH2 (R01279, EC 1.3.99.-). Catalysed by acyl-CoA dehydrogenase: BZZ01_16295.
2. trans-Hexadec-2-enoyl-CoA <=> (S)-3-Hydroxyhexadecanoyl-CoA. Reaction R04738. No gene is listed for this step.
3. (S)-3-Hydroxyhexadecanoyl-CoA <=> 3-Oxopalmitoyl-CoA. (S)-3-Hydroxyhexadecanoyl-CoA + NAD+ <=> 3-Oxopalmitoyl-CoA + NADH + H+ (R04737, EC 1.1.1.35). Catalysed by 3-hydroxyacyl-CoA dehydrogenase: BZZ01_16285.
4. 3-Oxopalmitoyl-CoA <=> Tetradecanoyl-CoA + Acetyl-CoA. Tetradecanoyl-CoA + Acetyl-CoA <=> CoA + 3-Oxopalmitoyl-CoA (R03991, EC 2.3.1.16). Catalysed by acetyl-CoA acyltransferase: BZZ01_16290.
5. Tetradecanoyl-CoA <=> trans-Tetradec-2-enoyl-CoA. Tetradecanoyl-CoA + FAD <=> trans-Tetradec-2-enoyl-CoA + FADH2 (R03990, EC 1.3.99.-). Catalysed by acyl-CoA dehydrogenase: BZZ01_16295.
6. trans-Tetradec-2-enoyl-CoA <=> (S)-3-Hydroxytetradecanoyl-CoA. Reaction R04740. No gene is listed for this step.
7. (S)-3-Hydroxytetradecanoyl-CoA <=> 3-Oxotetradecanoyl-CoA. (S)-3-Hydroxytetradecanoyl-CoA + NAD+ <=> 3-Oxotetradecanoyl-CoA + NADH (R04739, EC 1.1.1.35). Catalysed by 3-hydroxyacyl-CoA dehydrogenase: BZZ01_16285.
8. 3-Oxotetradecanoyl-CoA <=> Lauroyl-CoA + Acetyl-CoA. Lauroyl-CoA + Acetyl-CoA <=> CoA + 3-Oxotetradecanoyl-CoA (R03858, EC 2.3.1.16). Catalysed by acetyl-CoA acyltransferase: BZZ01_16290.
9. Lauroyl-CoA <=> 2-trans-Dodecenoyl-CoA. Lauroyl-CoA + FAD <=> 2-trans-Dodecenoyl-CoA + FADH2 (R03857, EC 1.3.99.-). Catalysed by acyl-CoA dehydrogenase: BZZ01_16295.
10. 2-trans-Dodecenoyl-CoA <=> (S)-3-Hydroxydodecanoyl-CoA. Reaction R04170. No gene is listed for this step.
11. (S)-3-Hydroxydodecanoyl-CoA <=> 3-Oxododecanoyl-CoA. (S)-3-Hydroxydodecanoyl-CoA + NAD+ <=> 3-Oxododecanoyl-CoA + NADH + H+ (R04741, EC 1.1.1.35). Catalysed by 3-hydroxyacyl-CoA dehydrogenase: BZZ01_16285.
12. 3-Oxododecanoyl-CoA <=> Decanoyl-CoA + Acetyl-CoA. Decanoyl-CoA + Acetyl-CoA <=> CoA + 3-Oxododecanoyl-CoA (R04742, EC 2.3.1.16). Catalysed by acetyl-CoA acyltransferase: BZZ01_16290.
13. Decanoyl-CoA <=> trans-Dec-2-enoyl-CoA. Decanoyl-CoA + FAD <=> trans-Dec-2-enoyl-CoA + FADH2 (R04754, EC 1.3.99.-). Catalysed by acyl-CoA dehydrogenase: BZZ01_16295.
14. trans-Dec-2-enoyl-CoA <=> (S)-Hydroxydecanoyl-CoA. Reaction R04744. No gene is listed for this step.
15. (S)-Hydroxydecanoyl-CoA <=> 3-Oxodecanoyl-CoA. (S)-Hydroxydecanoyl-CoA + NAD+ <=> 3-Oxodecanoyl-CoA + NADH + H+ (R04743, EC 1.1.1.35). Catalysed by 3-hydroxyacyl-CoA dehydrogenase: BZZ01_16285.
16. 3-Oxodecanoyl-CoA <=> Octanoyl-CoA + Acetyl-CoA. Octanoyl-CoA + Acetyl-CoA <=> CoA + 3-Oxodecanoyl-CoA (R03778, EC 2.3.1.16). Catalysed by acetyl-CoA acyltransferase: BZZ01_16290.
17. Octanoyl-CoA <=> trans-Oct-2-enoyl-CoA. Octanoyl-CoA + FAD <=> trans-Oct-2-enoyl-CoA + FADH2 (R03777, EC 1.3.99.-). Catalysed by acyl-CoA dehydrogenase: BZZ01_16295.
18. trans-Oct-2-enoyl-CoA <=> (S)-3-Hydroxyoctanoyl-CoA. Reaction R04746. No gene is listed for this step.
19. (S)-3-Hydroxyoctanoyl-CoA <=> 3-Oxooctanoyl-CoA. (S)-3-Hydroxyoctanoyl-CoA + NAD+ <=> 3-Oxooctanoyl-CoA + NADH + H+ (R04745, EC 1.1.1.35). Catalysed by 3-hydroxyacyl-CoA dehydrogenase: BZZ01_16285.
20. 3-Oxooctanoyl-CoA <=> Hexanoyl-CoA + Acetyl-CoA. Hexanoyl-CoA + Acetyl-CoA <=> CoA + 3-Oxooctanoyl-CoA (R04747, EC 2.3.1.16). Catalysed by acetyl-CoA acyltransferase: BZZ01_16290.
21. Hexanoyl-CoA <=> trans-Hex-2-enoyl-CoA. Hexanoyl-CoA + FAD <=> trans-Hex-2-enoyl-CoA + FADH2 (R04751, EC 1.3.99.-). Catalysed by acyl-CoA dehydrogenase: BZZ01_16295.
22. trans-Hex-2-enoyl-CoA <=> (S)-Hydroxyhexanoyl-CoA. Reaction R04749. No gene is listed for this step.
23. (S)-Hydroxyhexanoyl-CoA <=> 3-Oxohexanoyl-CoA. (S)-Hydroxyhexanoyl-CoA + NAD+ <=> 3-Oxohexanoyl-CoA + NADH + H+ (R04748, EC 1.1.1.35). Catalysed by 3-hydroxyacyl-CoA dehydrogenase: BZZ01_16285.
24. 3-Oxohexanoyl-CoA <=> Butanoyl-CoA + Acetyl-CoA. Acetyl-CoA + Butanoyl-CoA <=> CoA + 3-Oxohexanoyl-CoA (R01177, EC 2.3.1.16, 2.3.1.9). Catalysed by acetyl-CoA C-acetyltransferase: BZZ01_22685, BZZ01_22740; acetyl-CoA acyltransferase: BZZ01_16290.
25. Butanoyl-CoA <=> Crotonoyl-CoA. Butanoyl-CoA + FAD <=> FADH2 + Crotonoyl-CoA (R01175, EC 1.3.99.-). Catalysed by acyl-CoA dehydrogenase: BZZ01_16295.
26. Crotonoyl-CoA <=> (S)-3-Hydroxybutanoyl-CoA. Reaction R03026. No gene is listed for this step.
27. (S)-3-Hydroxybutanoyl-CoA <=> Acetoacetyl-CoA. (S)-3-Hydroxybutanoyl-CoA + NAD+ <=> Acetoacetyl-CoA + NADH + H+ (R01975, EC 1.1.1.35). Catalysed by 3-hydroxyacyl-CoA dehydrogenase: BZZ01_16285.
28. Acetoacetyl-CoA <=> Acetyl-CoA. 2 Acetyl-CoA <=> CoA + Acetoacetyl-CoA (R00238, EC 2.3.1.16, 2.3.1.9). Catalysed by acetyl-CoA C-acetyltransferase: BZZ01_22685, BZZ01_22740; acetyl-CoA acyltransferase: BZZ01_16290.

Cobalamin biosynthesis, anaerobic, uroporphyrinogen III => sirohydrochlorin => cobyrinate a,c-diamide (module M00924, partly present):
1. Uroporphyrinogen III <=> Precorrin 2. 2 S-Adenosyl-L-methionine + Uroporphyrinogen III <=> 2 S-Adenosyl-L-homocysteine + Precorrin 2 (R03194, EC 2.1.1.107). Catalysed by uroporphyrin-III C-methyltransferase: BZZ01_03995; uroporphyrinogen III methyltransferase / synthase: BZZ01_25570.
2. Precorrin 2 <=> Sirohydrochlorin. Reaction R03947. No gene is listed for this step.
3. Sirohydrochlorin <=> Cobalt-sirohydrochlorin. Sirohydrochlorin + Cobalt ion <=> Cobalt-sirohydrochlorin + 2 H+ (R05807, EC 4.99.1.3). Catalysed by sirohydrochlorin cobaltochelatase: BZZ01_03990.
4. Cobalt-sirohydrochlorin <=> Cobalt-factor III. Cobalt-sirohydrochlorin + S-Adenosyl-L-methionine <=> Cobalt-factor III + S-Adenosyl-L-homocysteine (R05808, EC 2.1.1.151). Catalysed by precorrin-2/cobalt-factor-2 C20-methyltransferase: BZZ01_28200.
5. Cobalt-factor III <=> Cobalt-precorrin 4. S-Adenosyl-L-methionine + Cobalt-factor III + Reduced acceptor <=> S-Adenosyl-L-homocysteine + Cobalt-precorrin 4 + Acceptor (R11580, EC 2.1.1.272). Catalysed by cobalt-precorrin 5A hydrolase / cobalt-factor III methyltransferase / precorrin-3B C17-methyltransferase: BZZ01_28195.
6. Cobalt-precorrin 4 <=> Cobalt-precorrin 5A. Cobalt-precorrin 4 + S-Adenosyl-L-methionine <=> Cobalt-precorrin 5A + S-Adenosyl-L-homocysteine (R05810, EC 2.1.1.271). Catalysed by precorrin-4/cobalt-precorrin-4 C11-methyltransferase: BZZ01_27080.
7. Cobalt-precorrin 5A <=> Cobalt-precorrin 5B. Cobalt-precorrin 5A + H2O <=> Cobalt-precorrin 5B + Acetaldehyde (R07772, EC 3.7.1.12). Catalysed by cobalt-precorrin 5A hydrolase / cobalt-factor III methyltransferase / precorrin-3B C17-methyltransferase: BZZ01_28195.
8. Cobalt-precorrin 5B <=> Cobalt-precorrin 6. Cobalt-precorrin 5B + S-Adenosyl-L-methionine <=> Cobalt-precorrin 6 + S-Adenosyl-L-homocysteine (R07773, EC 2.1.1.195). Catalysed by cobalt-precorrin-5B (C1)-methyltransferase: BZZ01_28285.
9. Cobalt-precorrin 6 <=> Cobalt-dihydro-precorrin 6. Cobalt-precorrin 6 + NADH + H+ <=> Cobalt-dihydro-precorrin 6 + NAD+ (R05812, EC 1.3.1.106). Catalysed by precorrin-6A/cobalt-precorrin-6A reductase: BZZ01_28275.
10. Cobalt-dihydro-precorrin 6 <=> Cobalt-precorrin 7. Cobalt-dihydro-precorrin 6 + S-Adenosyl-L-methionine <=> Cobalt-precorrin 7 + S-Adenosyl-L-homocysteine + CO2 (R07774, EC 2.1.1.196). Catalysed by precorrin-6B C5,15-methyltransferase / cobalt-precorrin-6B C5,C15-methyltransferase: BZZ01_28215; cobalt-precorrin-6B (C15)-methyltransferase: BZZ01_25060.
11. Cobalt-precorrin 7 <=> Cobalt-precorrin 8. Cobalt-precorrin 7 + S-Adenosyl-L-methionine <=> Cobalt-precorrin 8 + S-Adenosyl-L-homocysteine (R07775, EC 2.1.1.289). Catalysed by precorrin-6B C5,15-methyltransferase / cobalt-precorrin-6B C5,C15-methyltransferase: BZZ01_28215.
12. Cobalt-precorrin 8 <=> Cobyrinate (R05814, EC 5.4.99.60). Catalysed by precorrin-8X/cobalt-precorrin-8 methylmutase: BZZ01_21235, BZZ01_28205, BZZ01_29860.
13. Cobyrinate <=> Cob(II)yrinate a,c diamide. Cobyrinate + 2 L-Glutamine + 2 ATP + 2 H2O <=> Cob(II)yrinate a,c diamide + 2 L-Glutamate + 2 ADP + 2 Orthophosphate (R05815, EC 6.3.5.11). Catalysed by cobyrinic acid a,c-diamide synthase: BZZ01_29170.

Citrate cycle (TCA cycle, Krebs cycle) (module M00009, partly present):
1. Acetyl-CoA + Oxaloacetate <=> Citrate. Reaction R00351 (BZZ01_30580), as in step 1 of module M00010.
2. Citrate <=> Isocitrate. Reaction R01325 (BZZ01_08920), as in step 2 of module M00010. Then: Reaction R01900 (BZZ01_08920), as in step 2 of module M00010. Alternatively: Reaction R01324 (BZZ01_08920), as in step 2 of module M00010.
3. Isocitrate <=> 2-Oxoglutarate. Reaction R01899 (BZZ01_28580), as in step 3 of module M00010. Then: Reaction R00268 (BZZ01_28580), as in step 3 of module M00010. Alternatively: Reaction R00267 (BZZ01_28580), as in step 3 of module M00010.
4. 2-Oxoglutarate + Enzyme N6-(lipoyl)lysine => [Dihydrolipoyllysine-residue succinyltransferase] S-succinyldihydrolipoyllysine. Reaction R00621 then R03316 or R01700. No gene is listed for this step.
5. [Dihydrolipoyllysine-residue succinyltransferase] S-succinyldihydrolipoyllysine => Succinyl-CoA + Enzyme N6-(dihydrolipoyl)lysine. Reaction R02570. No gene is listed for this step.
6. Enzyme N6-(dihydrolipoyl)lysine <=> Enzyme N6-(lipoyl)lysine. Reaction R07618 (BZZ01_08280), as in step 4 of module M00307.
7. Succinyl-CoA <=> Succinate. ATP + Succinate + CoA <=> ADP + Orthophosphate + Succinyl-CoA (R00405, EC 6.2.1.5). Catalysed by succinyl-CoA synthetase alpha subunit: BZZ01_26070; succinyl-CoA synthetase beta subunit: BZZ01_26075.
8. Succinate <=> Fumarate. Quinone + Succinate <=> Hydroquinone + Fumarate (R02164, EC 1.3.5.1). Catalysed by succinate dehydrogenase flavoprotein subunit: BZZ01_28875; succinate dehydrogenase cytochrome b subunit: BZZ01_13235.
9. Fumarate <=> (S)-Malate. Reaction R01082. No gene is listed for this step.
10. (S)-Malate <=> Oxaloacetate. Reaction R00342 (BZZ01_32565), as in step 6 of module M00012.

Tetrahydrofolate biosynthesis, GTP => THF (module M00126, partly present):
1. GTP <=> Formamidopyrimidine nucleoside triphosphate. Reaction R00428 (BZZ01_15000), as in step 1 of module M00988.
2. Formamidopyrimidine nucleoside triphosphate <=> 2,5-Diaminopyrimidine nucleoside triphosphate. Reaction R05046 (BZZ01_15000), as in step 2 of module M00988.
3. 2,5-Diaminopyrimidine nucleoside triphosphate <=> 2,5-Diamino-6-(5'-triphosphoryl-3',4'-trihydroxy-2'-oxopentyl)-amino-4-oxopyrimidine. Reaction R05048 (BZZ01_15000), as in step 3 of module M00988.
4. 2,5-Diamino-6-(5'-triphosphoryl-3',4'-trihydroxy-2'-oxopentyl)-amino-4-oxopyrimidine <=> 7,8-Dihydroneopterin 3'-triphosphate. Reaction R04639 (BZZ01_15000), as in step 4 of module M00988.
5. 7,8-Dihydroneopterin 3'-triphosphate <=> Dihydroneopterin phosphate. Reaction R04638. No gene is listed for this step.
6. Dihydroneopterin phosphate <=> 7,8-Dihydroneopterin. Reaction R04621. No gene is listed for this step.
* Alternative to steps 5-6: 7,8-Dihydroneopterin 3'-triphosphate <=> 7,8-Dihydroneopterin. 7,8-Dihydroneopterin 3'-triphosphate + 3 H2O <=> 7,8-Dihydroneopterin + 3 Orthophosphate (R04620, EC 3.1.3.1). Catalysed by alkaline phosphatase: BZZ01_13405; alkaline phosphatase D: BZZ01_05500, BZZ01_13920, BZZ01_20705, BZZ01_23745, BZZ01_31945.
7. 7,8-Dihydroneopterin <=> 6-(Hydroxymethyl)-7,8-dihydropterin. 7,8-Dihydroneopterin <=> Glycolaldehyde + 6-(Hydroxymethyl)-7,8-dihydropterin (R03504, EC 4.1.2.25). Catalysed by 7,8-dihydroneopterin aldolase/epimerase/oxygenase: BZZ01_27165.
8. 6-(Hydroxymethyl)-7,8-dihydropterin <=> 6-Hydroxymethyl-7,8-dihydropterin diphosphate. ATP + 6-(Hydroxymethyl)-7,8-dihydropterin <=> AMP + 6-Hydroxymethyl-7,8-dihydropterin diphosphate (R03503, EC 2.7.6.3). Catalysed by 2-amino-4-hydroxy-6-hydroxymethyldihydropteridine diphosphokinase: BZZ01_03875.
9. From the product of step 7: 6-(Hydroxymethyl)-7,8-dihydropterin <=> Dihydropteroate. 6-(Hydroxymethyl)-7,8-dihydropterin + 4-Aminobenzoate <=> Dihydropteroate + H2O (R03066, EC 2.5.1.15). Catalysed by dihydropteroate synthase: BZZ01_06485.
10. From the product of step 8: 6-Hydroxymethyl-7,8-dihydropterin diphosphate <=> Dihydropteroate. 6-Hydroxymethyl-7,8-dihydropterin diphosphate + 4-Aminobenzoate <=> Diphosphate + Dihydropteroate (R03067, EC 2.5.1.15). Catalysed by dihydropteroate synthase: BZZ01_06485.
11. Dihydropteroate <=> Dihydrofolate. ATP + Dihydropteroate + L-Glutamate <=> ADP + Orthophosphate + Dihydrofolate (R02237, EC 6.3.2.12, 6.3.2.17). Catalysed by dihydrofolate synthase / folylpolyglutamate synthase: BZZ01_25015.
12. Dihydrofolate <=> Tetrahydrofolate. Reaction R00936 or R00939. No gene is listed for this step.

Reductive citrate cycle (Arnon-Buchanan cycle) (module M00173, partly present):
1. Acetyl-CoA <=> Pyruvate. Reaction R01196 (BZZ01_04225, BZZ01_05955), as in the alternative to steps 1-3 of module M00307. Alternatively: Reaction R10866 (BZZ01_04225, BZZ01_05955), as in the alternative to steps 1-3 of module M00307.
2. Pyruvate <=> Phosphoenolpyruvate. ATP + Pyruvate + H2O <=> AMP + Phosphoenolpyruvate + Orthophosphate (R00199, EC 2.7.9.2). Catalysed by pyruvate, water dikinase: BZZ01_04315, BZZ01_14585, BZZ01_29015, BZZ01_31190.
3. Phosphoenolpyruvate <=> Oxaloacetate. Orthophosphate + Oxaloacetate <=> H2O + Phosphoenolpyruvate + CO2 (R00345, EC 4.1.1.31). Catalysed by phosphoenolpyruvate carboxylase: BZZ01_24310.
4. Oxaloacetate <=> (S)-Malate. Reaction R00342 (BZZ01_32565), as in step 6 of module M00012.
5. (S)-Malate <=> Fumarate. Reaction R01082. No gene is listed for this step.
6. Fumarate <=> Succinate. Reaction R02164 (BZZ01_28875, BZZ01_13235), as in step 8 of module M00009.
7. Succinate <=> Succinyl-CoA. Reaction R00405 (BZZ01_26070, BZZ01_26075), as in step 7 of module M00009.
